MEint885 (celawson87/reverseEcology): genome-scale metabolic model of an organism or community that the file does not name
File MEint885.xml in the GitHub repository celawson87/reverseEcology.

The model has 363 reactions, 517 metabolites and 233 genes. Metabolites by compartment: cytosol 481, extracellular 36.
The model file names no subsystems; reactions are grouped by the subsystem or pathway that their identifiers have in BiGG, VMH, KEGG or MetaCyc, so a group may be only a fragment of its pathway.

Subsystems (reactions, genes):
- Reactions with no subsystem: 93, 35
- Transport: 37, 30
- Pyrimidine metabolism: 18, 13
- Purine metabolism: 17, 10
- Fatty acid elongation: 12, 3
- Histidine metabolism: 11, 11
- Alanine, aspartate and glutamate metabolism: 10, 12
- Glycolysis / Gluconeogenesis: 10, 8
- Phenylalanine, tyrosine and tryptophan biosynthesis: 10, 8
- Glycine, serine and threonine metabolism: 9, 14
- Arginine and proline metabolism: 9, 13
- Citrate cycle (TCA cycle): 8, 5
- Riboflavin metabolism: 8, 9
- Nicotinate and nicotinamide metabolism: 8, 8
- Pantothenate and CoA biosynthesis: 7, 5
- Galactose metabolism: 7, 4
- Valine, leucine and isoleucine degradation: 6, 5
- Lysine biosynthesis: 5, 9
- Cysteine and methionine metabolism: 5, 5
- Inositol phosphate metabolism: 5, 4
- Peptidoglycan biosynthesis: 5, 4
- Amino sugar and nucleotide sugar metabolism: 4, 4
- Pentose phosphate pathway: 4, 5
- Glycerophospholipid metabolism: 4, 2
- One carbon pool by folate: 4, 2
- Ubiquinone and other terpenoid-quinone biosynthesis: 4, 4
- Valine, leucine and isoleucine biosynthesis: 4, 4
- Carotenoid biosynthesis: 3, 1
- Terpenoid backbone biosynthesis: 3, 3
- Vitamin B6 metabolism: 3, 5
- Thiamine metabolism: 2, 3
- Folate biosynthesis: 2, 1
- D-Glutamine and D-glutamate metabolism: 2, 2
- Pyruvate metabolism: 2, 2
- Fatty Acid Degradation: 2, 3
- Glycerolipid metabolism: 2, 2
- Porphyrin and chlorophyll metabolism: 2, 2
- Starch and sucrose metabolism: 2, 4
- Streptomycin biosynthesis: 1, 1
- Methane metabolism: 1, 1
- Glutathione metabolism: 1, 2
- Carbon fixation in photosynthetic organisms: 1, 1
- ATP biosynthesis: 1, 6
- sedoheptulose bisphosphate bypass: 1, 1
- superpathway of histidine, purine, and pyrimidine biosynthesis: 1, 2
- Phenylalanine metabolism: 1, 1
- aerobic respiration I (cytochrome c): 1, 1
- enterobacterial common antigen biosynthesis: 1, 2
- rubber biosynthesis: 1, 1
- Fructose and mannose metabolism: 1, 2
- Carbon fixation pathways in prokaryotes: 1, 1
- D-Alanine metabolism: 1, 1